Roseobacter-litoralis-strain-B14 (27410/27410-2020-group-project-group11_-roseobacter): Vitamins and Cofactor Biosynthesis
Organism: Roseobacter litoralis
4 reactions and 4 genes.
The model file names no subsystems; reactions are grouped by the subsystem or pathway that their identifiers have in BiGG, VMH, KEGG or MetaCyc, so a group may be only a fragment of its pathway.

1. Acyl Carrier Protein Synthase, EC 3.6.1.-
   CoA + H2O => 2 H+ + Pantetheine 4'-phosphate + Adenosine 3',5'-bisphosphate  (cytosol)
   Genes: WP_187428552.1

2. Oxygen Independent coproporphyrinogen-III oxidase
   2 S-Adenosyl-L-methionine + Coproporphyrinogen III + 2 NADPH + 2 Ferredoxin (oxidized form 4:2) => 2 CO2 + 2 5'-Deoxyadenosine + 2 H+ + 2 L-Methionine + 2 NADP+ + Protoporphyrinogen IX + 2 Ferredoxin (reduced form 4:2)  (cytosol)
   Genes: WP_187428469.1

3. 5,10-methylenetetrahydrofolate reductase (FADH2), EC 1.7.99.5
   FADH2 + H+ + 5,10-Methylenetetrahydrofolate => 5-Methyltetrahydrofolate + FAD  (cytosol)
   Genes: WP_187430102.1

4. Phosphopantothenate-cysteine ligase, EC 6.3.2.5
   D-4'-Phosphopantothenate + CTP + L-Cysteine => N-((R)-4-Phosphopantothenoyl)-L-cysteine + CDP + H+ + Phosphate  (cytosol)
   Genes: WP_187429032.1